AGORA2 Escherichia coli P0302308 5: Transport, periplasmatic (part 6 of 6)
Organism: Escherichia coli P0302308 5
1140 reactions.

- Sb_Y (Intermediate Of M4) [extracellular space] <-> Sb_Y (Intermediate Of M4) [periplasm]. Sb_Y (Intermediate Of M4) diffusion extracellular to periplasm, no gene assigned.
- SCH 488128 [extracellular space] <-> SCH 488128 [periplasm]. SCH 488128 diffusion extracellular to periplasm, no gene assigned.
- H+ [periplasm] + SCH 488128 [periplasm] -> H+ [cytosol] + SCH 488128 [cytosol]. Glucuronate transport in via proton symport SCH 488128, periplasmatic, no gene assigned.
- SCH 57871 Glucuronide [extracellular space] <-> SCH 57871 Glucuronide [periplasm]. SCH 57871 Glucuronide diffusion extracellular to periplasm, no gene assigned.
- H+ [periplasm] + SCH 57871 Glucuronide [periplasm] -> H+ [cytosol] + SCH 57871 Glucuronide [cytosol]. Glucuronate transport in via proton symport SCH 57871 Glucuronide, periplasmatic, no gene assigned.
- SCH 57871 [cytosol] -> SCH 57871 [periplasm]. beta-glucuronidase reaction product export SCH 57871, periplasmatic, no gene assigned.
- SCH 57871 [extracellular space] <-> SCH 57871 [periplasm]. SCH 57871 diffusion extracellular to periplasm, no gene assigned.
- selenite [extracellular space] <-> selenite [periplasm]. selenite diffusion extracellular to periplasm, no gene assigned.
- selenate [extracellular space] <-> selenate [periplasm]. selenate diffusion extracellular to periplasm, no gene assigned.
- D-serine [extracellular space] <-> D-serine [periplasm]. D-serine diffusion extracellular to periplasm, no gene assigned.
- H+ [periplasm] + D-serine [periplasm] <-> H+ [cytosol] + D-serine [cytosol]. d_Serine transport via proton symport, periplasmatic, no gene assigned.
- L-serine [extracellular space] <-> L-serine [periplasm]. L-serine diffusion extracellular to periplasm, no gene assigned.
- H+ [periplasm] + L-serine [periplasm] -> H+ [cytosol] + L-serine [cytosol]. Major Facilitator (Mfs) Tcdb:2.A.18.8.1, periplasmatic, no gene assigned.
- L-serine [periplasm] <-> L-serine [cytosol]. Major Facilitator (Mfs) Tcdb:2.A.1.44.1, periplasmatic, no gene assigned.
- Nw 1689 Acyl Glucuronide [extracellular space] <-> Nw 1689 Acyl Glucuronide [periplasm]. Nw 1689 Acyl Glucuronide diffusion extracellular to periplasm, no gene assigned.
- H+ [periplasm] + Nw 1689 Acyl Glucuronide [periplasm] -> H+ [cytosol] + Nw 1689 Acyl Glucuronide [cytosol]. Glucuronate transport in via proton symport Nw 1689 Acyl Glucuronide, periplasmatic, no gene assigned.
- Nw 1689 (N-Dealkylated Safinamide) [cytosol] -> Nw 1689 (N-Dealkylated Safinamide) [periplasm]. beta-glucuronidase reaction product export Nw 1689 (N-Dealkylated Safinamide), periplasmatic, no gene assigned.
- Nw 1689 (N-Dealkylated Safinamide) [extracellular space] <-> Nw 1689 (N-Dealkylated Safinamide) [periplasm]. Nw 1689 (N-Dealkylated Safinamide) diffusion extracellular to periplasm, no gene assigned.
- Sulfathiazole Glucuronide [extracellular space] <-> Sulfathiazole Glucuronide [periplasm]. Sulfathiazole Glucuronide diffusion extracellular to periplasm, no gene assigned.
- H+ [periplasm] + Sulfathiazole Glucuronide [periplasm] -> H+ [cytosol] + Sulfathiazole Glucuronide [cytosol]. Glucuronate transport in via proton symport Sulfathiazole Glucuronide, periplasmatic, no gene assigned.
- Sulfathiazole [cytosol] -> Sulfathiazole [periplasm]. beta-glucuronidase reaction product export Sulfathiazole, periplasmatic, no gene assigned.
- Sulfathiazole [extracellular space] <-> Sulfathiazole [periplasm]. Sulfathiazole diffusion extracellular to periplasm, no gene assigned.
- Siroheme [extracellular space] <-> Siroheme [periplasm]. Siroheme diffusion extracellular to periplasm, no gene assigned.
- ATP [cytosol] + H2O [cytosol] + Siroheme [periplasm] -> ADP [cytosol] + H+ [cytosol] + phosphate [cytosol] + Siroheme [cytosol]. Siroheme transport via ABC system, periplasmatic, no gene assigned.
- simvastatin-acyl-glucuronide [extracellular space] <-> simvastatin-acyl-glucuronide [periplasm]. simvastatin-acyl-glucuronide diffusion extracellular to periplasm, no gene assigned.
- H+ [periplasm] + simvastatin-acyl-glucuronide [periplasm] -> H+ [cytosol] + simvastatin-acyl-glucuronide [cytosol]. Glucuronate transport in via proton symport simvastatin-acyl-glucuronide, periplasmatic, no gene assigned.
- 2-Sulfamoylacetylphenol Glucuronide [extracellular space] <-> 2-Sulfamoylacetylphenol Glucuronide [periplasm]. 2-Sulfamoylacetylphenol Glucuronide diffusion extracellular to periplasm, no gene assigned.
- H+ [periplasm] + 2-Sulfamoylacetylphenol Glucuronide [periplasm] -> H+ [cytosol] + 2-Sulfamoylacetylphenol Glucuronide [cytosol]. Glucuronate transport in via proton symport 2-Sulfamoylacetylphenol Glucuronide, periplasmatic, no gene assigned.
- 2-Sulfamoylacetylphenol [cytosol] -> 2-Sulfamoylacetylphenol [periplasm]. beta-glucuronidase reaction product export 2-Sulfamoylacetylphenol, periplasmatic, no gene assigned.
- 2-Sulfamoylacetylphenol [extracellular space] <-> 2-Sulfamoylacetylphenol [periplasm]. 2-Sulfamoylacetylphenol diffusion extracellular to periplasm, no gene assigned.
- simvastatin dihydroxy acid form [cytosol] -> simvastatin dihydroxy acid form [periplasm]. beta-glucuronidase reaction product export simvastatin dihydroxy acid form, periplasmatic, no gene assigned.
- simvastatin dihydroxy acid form [extracellular space] <-> simvastatin dihydroxy acid form [periplasm]. simvastatin dihydroxy acid form diffusion extracellular to periplasm, no gene assigned.
- SN38 glucuronide [extracellular space] <-> SN38 glucuronide [periplasm]. SN38 glucuronide diffusion extracellular to periplasm, no gene assigned.
- H+ [periplasm] + SN38 glucuronide [periplasm] -> H+ [cytosol] + SN38 glucuronide [cytosol]. Glucuronate transport in via proton symport SN38 glucuronide, periplasmatic, no gene assigned.
- SN-38 [cytosol] -> SN-38 [periplasm]. beta-glucuronidase reaction product export SN-38 (active metabolite of irinotecan), periplasmatic, no gene assigned.
- SN-38 [extracellular space] <-> SN-38 [periplasm]. SN-38 diffusion extracellular to periplasm, no gene assigned.
- sulfate [extracellular space] <-> sulfate [periplasm]. sulfate diffusion extracellular to periplasm, no gene assigned.
- H+ [periplasm] + sulfate [periplasm] <-> H+ [cytosol] + sulfate [cytosol]. sulfate transport in via proton symport, periplasmatic, no gene assigned.
- ATP [cytosol] + H2O [cytosol] + sulfate [periplasm] -> ADP [cytosol] + H+ [cytosol] + phosphate [cytosol] + sulfate [cytosol]. sulfate transport via ABC system, periplasmatic (EC 3.6.3.25), no gene assigned.
- Spermidine [extracellular space] <-> Spermidine [periplasm]. Spermidine diffusion extracellular to periplasm, no gene assigned.
- ATP [cytosol] + H2O [cytosol] + Spermidine [periplasm] -> ADP [cytosol] + H+ [cytosol] + phosphate [cytosol] + Spermidine [cytosol]. spermidine transport via ABC system, periplasmatic (EC 3.6.3.31), no gene assigned.
- Sulfinpyrazone Glucuronide [extracellular space] <-> Sulfinpyrazone Glucuronide [periplasm]. Sulfinpyrazone Glucuronide diffusion extracellular to periplasm, no gene assigned.
- H+ [periplasm] + Sulfinpyrazone Glucuronide [periplasm] -> H+ [cytosol] + Sulfinpyrazone Glucuronide [cytosol]. Glucuronate transport in via proton symport Sulfinpyrazone Glucuronide, periplasmatic, no gene assigned.
- Sulfinpyrazone Sulfone Glucuronide [extracellular space] <-> Sulfinpyrazone Sulfone Glucuronide [periplasm]. Sulfinpyrazone Sulfone Glucuronide diffusion extracellular to periplasm, no gene assigned.
- H+ [periplasm] + Sulfinpyrazone Sulfone Glucuronide [periplasm] -> H+ [cytosol] + Sulfinpyrazone Sulfone Glucuronide [cytosol]. Glucuronate transport in via proton symport Sulfinpyrazone Sulfone Glucuronide, periplasmatic, no gene assigned.
- Sulfinpyrazone Sulfone [cytosol] -> Sulfinpyrazone Sulfone [periplasm]. beta-glucuronidase reaction product export Sulfinpyrazone Sulfone, periplasmatic, no gene assigned.
- Sulfinpyrazone Sulfone [extracellular space] <-> Sulfinpyrazone Sulfone [periplasm]. Sulfinpyrazone Sulfone diffusion extracellular to periplasm, no gene assigned.
- Sulfinpyrazone [cytosol] -> Sulfinpyrazone [periplasm]. beta-glucuronidase reaction product export Sulfinpyrazone, periplasmatic, no gene assigned.
- Sulfinpyrazone [extracellular space] <-> Sulfinpyrazone [periplasm]. Sulfinpyrazone diffusion extracellular to periplasm, no gene assigned.
- Sitagliptin M3 (Ether Glucuronide Conjugate Of A Hydroxylated Derivative) [extracellular space] <-> Sitagliptin M3 (Ether Glucuronide Conjugate Of A Hydroxylated Derivative) [periplasm]. Sitagliptin M3 (Ether Glucuronide Conjugate Of A Hydroxylated Derivative) diffusion extracellular to periplasm, no gene assigned.
- H+ [periplasm] + Sitagliptin M3 (Ether Glucuronide Conjugate Of A Hydroxylated Derivative) [periplasm] -> H+ [cytosol] + Sitagliptin M3 (Ether Glucuronide Conjugate Of A Hydroxylated Derivative) [cytosol]. Glucuronate transport in via proton symport Sitagliptin M3 (Ether Glucuronide Conjugate Of A Hydroxylated Derivative), periplasm... <Preview truncated at 128 characters>, no gene assigned.
- Sitagliptin M4 (N-Carbomyl Glucuronide Conjugate) [extracellular space] <-> Sitagliptin M4 (N-Carbomyl Glucuronide Conjugate) [periplasm]. Sitagliptin M4 (N-Carbomyl Glucuronide Conjugate) diffusion extracellular to periplasm, no gene assigned.
- H+ [periplasm] + Sitagliptin M4 (N-Carbomyl Glucuronide Conjugate) [periplasm] -> H+ [cytosol] + Sitagliptin M4 (N-Carbomyl Glucuronide Conjugate) [cytosol]. Glucuronate transport in via proton symport Sitagliptin M4 (N-Carbomyl Glucuronide Conjugate), periplasmatic, no gene assigned.
- Sitagliptin [cytosol] -> Sitagliptin [periplasm]. beta-glucuronidase reaction product export Sitagliptin, periplasmatic, no gene assigned.
- Sitagliptin [extracellular space] <-> Sitagliptin [periplasm]. Sitagliptin diffusion extracellular to periplasm, no gene assigned.
- Sucrose [extracellular space] <-> Sucrose [periplasm]. Sucrose diffusion extracellular to periplasm, no gene assigned.
- Phosphoenolpyruvate [cytosol] + Sucrose [periplasm] -> Pyruvate [cytosol] + Sucrose 6-phosphate [cytosol]. sucrose transport via PEP:Pyr PTS, periplasmatic, no gene assigned.
- sulfoacetate [extracellular space] <-> sulfoacetate [periplasm]. sulfoacetate diffusion extracellular to periplasm, no gene assigned.
- ATP [cytosol] + H2O [cytosol] + sulfoacetate [periplasm] -> ADP [cytosol] + H+ [cytosol] + phosphate [cytosol] + sulfoacetate [cytosol]. sulfoacetate transport via ABC system, periplasmatic, no gene assigned.
- S-4-Hydroxywarfarin Glucuronate [extracellular space] <-> S-4-Hydroxywarfarin Glucuronate [periplasm]. S-4-Hydroxywarfarin Glucuronate diffusion extracellular to periplasm, no gene assigned.
- S-4-Hydroxywarfarin Glucuronate [periplasm] + H+ [periplasm] -> S-4-Hydroxywarfarin Glucuronate [cytosol] + H+ [cytosol]. Glucuronate transport in via proton symport S-4-Hydroxywarfarin Glucuronate, periplasmatic, no gene assigned.
- S-4-Hydroxywarfarin [cytosol] -> S-4-Hydroxywarfarin [periplasm]. beta-glucuronidase reaction product export S-4-Hydroxywarfarin, periplasmatic, no gene assigned.
- S-4-Hydroxywarfarin [extracellular space] <-> S-4-Hydroxywarfarin [periplasm]. S-4-Hydroxywarfarin diffusion extracellular to periplasm, no gene assigned.
- S-6-Hydroxywarfarin Glucuronate [extracellular space] <-> S-6-Hydroxywarfarin Glucuronate [periplasm]. S-6-Hydroxywarfarin Glucuronate diffusion extracellular to periplasm, no gene assigned.
- S-6-Hydroxywarfarin Glucuronate [periplasm] + H+ [periplasm] -> S-6-Hydroxywarfarin Glucuronate [cytosol] + H+ [cytosol]. Glucuronate transport in via proton symport S-6-Hydroxywarfarin Glucuronate, periplasmatic, no gene assigned.
- S-6-Hydroxywarfarin [cytosol] -> S-6-Hydroxywarfarin [periplasm]. beta-glucuronidase reaction product export S-6-Hydroxywarfarin, periplasmatic, no gene assigned.
- S-6-Hydroxywarfarin [extracellular space] <-> S-6-Hydroxywarfarin [periplasm]. S-6-Hydroxywarfarin diffusion extracellular to periplasm, no gene assigned.
- D-Tagaturonate [extracellular space] <-> D-Tagaturonate [periplasm]. D-Tagaturonate diffusion extracellular to periplasm, no gene assigned.
- ATP [cytosol] + H2O [cytosol] + D-Tagaturonate [periplasm] -> ADP [cytosol] + H+ [cytosol] + phosphate [cytosol] + D-Tagaturonate [cytosol]. D-Tagaturonate transport via ABC system, periplasmatic, no gene assigned.
- N-(2-Methyl-3-Chlorophenyl)-Anthranilic Acid [extracellular space] <-> N-(2-Methyl-3-Chlorophenyl)-Anthranilic Acid [periplasm]. N-(2-Methyl-3-Chlorophenyl)-Anthranilic Acid diffusion extracellular to periplasm, no gene assigned.
- H+ [periplasm] + N-(2-Methyl-3-Chlorophenyl)-Anthranilic Acid [periplasm] -> H+ [cytosol] + N-(2-Methyl-3-Chlorophenyl)-Anthranilic Acid [cytosol]. Glucuronate transport in via proton symport N-(2-Methyl-3-Chlorophenyl)-Anthranilic Acid, periplasmatic, no gene assigned.
- Taurine [extracellular space] <-> Taurine [periplasm]. Taurine diffusion extracellular to periplasm, no gene assigned.
- ATP [cytosol] + H2O [cytosol] + Taurine [periplasm] -> ADP [cytosol] + H+ [cytosol] + phosphate [cytosol] + Taurine [cytosol]. taurine transport via ABC system, periplasmatic (EC 3.6.3.36), no gene assigned.
- Troglitazone Glucuronide [extracellular space] <-> Troglitazone Glucuronide [periplasm]. Troglitazone Glucuronide diffusion extracellular to periplasm, no gene assigned.
- H+ [periplasm] + Troglitazone Glucuronide [periplasm] -> H+ [cytosol] + Troglitazone Glucuronide [cytosol]. Glucuronate transport in via proton symport Troglitazone Glucuronide, periplasmatic, no gene assigned.
- Troglitazone [cytosol] -> Troglitazone [periplasm]. beta-glucuronidase reaction product export Troglitazone, periplasmatic, no gene assigned.
- Troglitazone [extracellular space] <-> Troglitazone [periplasm]. Troglitazone diffusion extracellular to periplasm, no gene assigned.
- 5,6,7,8-Tetrahydrofolate [cytosol] -> 5,6,7,8-Tetrahydrofolate [periplasm]. Tetrahydrofolate secretion, periplasmatic, no gene assigned.
- 5,6,7,8-Tetrahydrofolate [extracellular space] <-> 5,6,7,8-Tetrahydrofolate [periplasm]. 5,6,7,8-Tetrahydrofolate diffusion extracellular to periplasm, no gene assigned.
- Thiamin [extracellular space] <-> Thiamin [periplasm]. Thiamin diffusion extracellular to periplasm, no gene assigned.
- ATP [cytosol] + H2O [cytosol] + Thiamin [periplasm] -> ADP [cytosol] + H+ [cytosol] + phosphate [cytosol] + Thiamin [cytosol]. thiamine transport via ABC system, periplasmatic, no gene assigned.
- Thiamin [cytosol] -> Thiamin [periplasm]. Thiamine export via diffusion, periplasmatic, no gene assigned.
- L-threonine [extracellular space] <-> L-threonine [periplasm]. L-threonine diffusion extracellular to periplasm, no gene assigned.
- H+ [periplasm] + L-threonine [periplasm] <-> H+ [cytosol] + L-threonine [cytosol]. L-threonine reversible transport via proton symport, periplasmatic, no gene assigned.
- thiomethyl-sulphoxide-conjugate-acetaminophen [cytosol] -> thiomethyl-sulphoxide-conjugate-acetaminophen [periplasm]. beta-glucuronidase reaction product export thiomethyl-sulphoxide-conjugate-acetaminophen, periplasmatic, no gene assigned.
- thiomethyl-sulphoxide-conjugate-acetaminophen [extracellular space] <-> thiomethyl-sulphoxide-conjugate-acetaminophen [periplasm]. thiomethyl-sulphoxide-conjugate-acetaminophen diffusion extracellular to periplasm, no gene assigned.
- Thymidine [extracellular space] <-> Thymidine [periplasm]. Thymidine diffusion extracellular to periplasm, no gene assigned.
- H+ [periplasm] + Thymidine [periplasm] <-> H+ [cytosol] + Thymidine [cytosol]. Thymidine Transport in via Proton Symport Reversible, periplasmatic, no gene assigned.
- Sodium [periplasm] + Thymidine [periplasm] -> Sodium [cytosol] + Thymidine [cytosol]. Thymidine Transport in via Sodium Symport, periplasmatic, no gene assigned.
- Tolfenamic Acid 1A [cytosol] -> Tolfenamic Acid 1A [periplasm]. beta-glucuronidase reaction product export Tolfenamic Acid 1A, periplasmatic, no gene assigned.
- Tolfenamic Acid 1A [extracellular space] <-> Tolfenamic Acid 1A [periplasm]. Tolfenamic Acid 1A diffusion extracellular to periplasm, no gene assigned.
- Tolfenamic Acid 1B [cytosol] -> Tolfenamic Acid 1B [periplasm]. beta-glucuronidase reaction product export Tolfenamic Acid 1B, periplasmatic, no gene assigned.
- Tolfenamic Acid 1B [extracellular space] <-> Tolfenamic Acid 1B [periplasm]. Tolfenamic Acid 1B diffusion extracellular to periplasm, no gene assigned.
- Tolfenamic Acid 1X [cytosol] -> Tolfenamic Acid 1X [periplasm]. beta-glucuronidase reaction product export Tolfenamic Acid 1X, periplasmatic, no gene assigned.
- Tolfenamic Acid 1X [extracellular space] <-> Tolfenamic Acid 1X [periplasm]. Tolfenamic Acid 1X diffusion extracellular to periplasm, no gene assigned.
- Tolfenamic Acid 2A [cytosol] -> Tolfenamic Acid 2A [periplasm]. beta-glucuronidase reaction product export Tolfenamic Acid 2A, periplasmatic, no gene assigned.
- Tolfenamic Acid 2A [extracellular space] <-> Tolfenamic Acid 2A [periplasm]. Tolfenamic Acid 2A diffusion extracellular to periplasm, no gene assigned.
- Tolfenamic Acid 2 [cytosol] -> Tolfenamic Acid 2 [periplasm]. beta-glucuronidase reaction product export Tolfenamic Acid 2, periplasmatic, no gene assigned.
- Tolfenamic Acid 2 [extracellular space] <-> Tolfenamic Acid 2 [periplasm]. Tolfenamic Acid 2 diffusion extracellular to periplasm, no gene assigned.
- Tolfenamic Acid 3 [cytosol] -> Tolfenamic Acid 3 [periplasm]. beta-glucuronidase reaction product export Tolfenamic Acid 3, periplasmatic, no gene assigned.
- Tolfenamic Acid 3 [extracellular space] <-> Tolfenamic Acid 3 [periplasm]. Tolfenamic Acid 3 diffusion extracellular to periplasm, no gene assigned.
- Tolfenamic Acid 4 [cytosol] -> Tolfenamic Acid 4 [periplasm]. beta-glucuronidase reaction product export Tolfenamic Acid 4, periplasmatic, no gene assigned.
- Tolfenamic Acid 4 [extracellular space] <-> Tolfenamic Acid 4 [periplasm]. Tolfenamic Acid 4 diffusion extracellular to periplasm, no gene assigned.
- N-(2-Hydroxymethyl-3-Chlorophenyl)-Anthranilic Acid [extracellular space] <-> N-(2-Hydroxymethyl-3-Chlorophenyl)-Anthranilic Acid [periplasm]. N-(2-Hydroxymethyl-3-Chlorophenyl)-Anthranilic Acid  diffusion extracellular to periplasm, no gene assigned.
- H+ [periplasm] + N-(2-Hydroxymethyl-3-Chlorophenyl)-Anthranilic Acid [periplasm] -> H+ [cytosol] + N-(2-Hydroxymethyl-3-Chlorophenyl)-Anthranilic Acid [cytosol]. Glucuronate transport in via proton symport N-(2-Hydroxymethyl-3-Chlorophenyl)-Anthranilic Acid, periplasmatic, no gene assigned.
- N-(2-Hydroxymethyl-3-Chloro-4-Hydroxyphenyl)-Anthranilic Acid [extracellular space] <-> N-(2-Hydroxymethyl-3-Chloro-4-Hydroxyphenyl)-Anthranilic Acid [periplasm]. N-(2-Hydroxymethyl-3-Chloro-4-Hydroxyphenyl)-Anthranilic Acid  diffusion extracellular to periplasm, no gene assigned.
- H+ [periplasm] + N-(2-Hydroxymethyl-3-Chloro-4-Hydroxyphenyl)-Anthranilic Acid [periplasm] -> H+ [cytosol] + N-(2-Hydroxymethyl-3-Chloro-4-Hydroxyphenyl)-Anthranilic Acid [cytosol]. Glucuronate transport in via proton symport N-(2-Hydroxymethyl-3-Chloro-4-Hydroxyphenyl)-Anthranilic Acid, periplasmatic, no gene assigned.
- N-(2-Formyl-3-Chlorophenyl) Anthranilic Acid [extracellular space] <-> N-(2-Formyl-3-Chlorophenyl) Anthranilic Acid [periplasm]. N-(2-Formyl-3-Chlorophenyl) Anthranilic Acid  diffusion extracellular to periplasm, no gene assigned.
- H+ [periplasm] + N-(2-Formyl-3-Chlorophenyl) Anthranilic Acid [periplasm] -> H+ [cytosol] + N-(2-Formyl-3-Chlorophenyl) Anthranilic Acid [cytosol]. Glucuronate transport in via proton symport N-(2-Formyl-3-Chlorophenyl) Anthranilic Acid, periplasmatic, no gene assigned.
- Tolfenamic Acid M4A [extracellular space] <-> Tolfenamic Acid M4A [periplasm]. Tolfenamic Acid M4A diffusion extracellular to periplasm, no gene assigned.
- H+ [periplasm] + Tolfenamic Acid M4A [periplasm] -> H+ [cytosol] + Tolfenamic Acid M4A [cytosol]. Glucuronate transport in via proton symport Tolfenamic Acid M4A, periplasmatic, no gene assigned.
- N-(2-Methyl-3- Chloro-4-Hydroxyphenyl)-Anthranilic Acid [extracellular space] <-> N-(2-Methyl-3- Chloro-4-Hydroxyphenyl)-Anthranilic Acid [periplasm]. N-(2-Methyl-3- Chloro-4-Hydroxyphenyl)-Anthranilic Acid  diffusion extracellular to periplasm, no gene assigned.
- H+ [periplasm] + N-(2-Methyl-3- Chloro-4-Hydroxyphenyl)-Anthranilic Acid [periplasm] -> H+ [cytosol] + N-(2-Methyl-3- Chloro-4-Hydroxyphenyl)-Anthranilic Acid [cytosol]. Glucuronate transport in via proton symport N-(2-Methyl-3- Chloro-4-Hydroxyphenyl)-Anthranilic Acid, periplasmatic, no gene assigned.
- Tolfenamic Acid M5A [extracellular space] <-> Tolfenamic Acid M5A [periplasm]. Tolfenamic Acid M5A diffusion extracellular to periplasm, no gene assigned.
- H+ [periplasm] + Tolfenamic Acid M5A [periplasm] -> H+ [cytosol] + Tolfenamic Acid M5A [cytosol]. Glucuronate transport in via proton symport Tolfenamic Acid M5A, periplasmatic, no gene assigned.
- Tolfenamic Acid M5B [extracellular space] <-> Tolfenamic Acid M5B [periplasm]. Tolfenamic Acid M5B diffusion extracellular to periplasm, no gene assigned.
- H+ [periplasm] + Tolfenamic Acid M5B [periplasm] -> H+ [cytosol] + Tolfenamic Acid M5B [cytosol]. Glucuronate transport in via proton symport Tolfenamic Acid M5B, periplasmatic, no gene assigned.
- N-(2-Methyl-3-Chloro-5-Hydroxyphenyl)-Anthranilic Acid [extracellular space] <-> N-(2-Methyl-3-Chloro-5-Hydroxyphenyl)-Anthranilic Acid [periplasm]. N-(2-Methyl-3-Chloro-5-Hydroxyphenyl)-Anthranilic Acid  diffusion extracellular to periplasm, no gene assigned.
- H+ [periplasm] + N-(2-Methyl-3-Chloro-5-Hydroxyphenyl)-Anthranilic Acid [periplasm] -> H+ [cytosol] + N-(2-Methyl-3-Chloro-5-Hydroxyphenyl)-Anthranilic Acid [cytosol]. Glucuronate transport in via proton symport N-(2-Methyl-3-Chloro-5-Hydroxyphenyl)-Anthranilic Acid, periplasmatic, no gene assigned.
- N-(2-Methyl-3-Chloro-5-Hydroxyphenyl)-Anthranilic Acid [cytosol] -> N-(2-Methyl-3-Chloro-5-Hydroxyphenyl)-Anthranilic Acid [periplasm]. beta-glucuronidase reaction product export N-(2-Methyl-3-Chloro-5-Hydroxyphenyl)-Anthranilic Acid, periplasmatic, no gene assigned.
- N-(2-Carboxy-3-Chlorophenyl)-Anthranilic Acid [extracellular space] <-> N-(2-Carboxy-3-Chlorophenyl)-Anthranilic Acid [periplasm]. N-(2-Carboxy-3-Chlorophenyl)-Anthranilic Acid  diffusion extracellular to periplasm, no gene assigned.
- H+ [periplasm] + N-(2-Carboxy-3-Chlorophenyl)-Anthranilic Acid [periplasm] -> H+ [cytosol] + N-(2-Carboxy-3-Chlorophenyl)-Anthranilic Acid [cytosol]. Glucuronate transport in via proton symport N-(2-Carboxy-3-Chlorophenyl)-Anthranilic Acid, periplasmatic, no gene assigned.
- N-(2-Methyl-3-Chloro-4-Metoxyphenyl)-Anthranilic Acid [extracellular space] <-> N-(2-Methyl-3-Chloro-4-Metoxyphenyl)-Anthranilic Acid [periplasm]. N-(2-Methyl-3-Chloro-4-Metoxyphenyl)-Anthranilic Acid  diffusion extracellular to periplasm, no gene assigned.
- H+ [periplasm] + N-(2-Methyl-3-Chloro-4-Metoxyphenyl)-Anthranilic Acid [periplasm] -> H+ [cytosol] + N-(2-Methyl-3-Chloro-4-Metoxyphenyl)-Anthranilic Acid [cytosol]. Glucuronate transport in via proton symport N-(2-Methyl-3-Chloro-4-Metoxyphenyl)-Anthranilic Acid, periplasmatic, no gene assigned.
- Tolfenamic Acid [cytosol] -> Tolfenamic Acid [periplasm]. beta-glucuronidase reaction product export Tolfenamic Acid, periplasmatic, no gene assigned.
- Tolfenamic Acid [extracellular space] <-> Tolfenamic Acid [periplasm]. Tolfenamic Acid diffusion extracellular to periplasm, no gene assigned.
- Telmisartan Glucuronide [extracellular space] <-> Telmisartan Glucuronide [periplasm]. Telmisartan Glucuronide diffusion extracellular to periplasm, no gene assigned.
- H+ [periplasm] + Telmisartan Glucuronide [periplasm] -> H+ [cytosol] + Telmisartan Glucuronide [cytosol]. Glucuronate transport in via proton symport Telmisartan Glucuronide, periplasmatic, no gene assigned.
- Telmisartan [cytosol] -> Telmisartan [periplasm]. beta-glucuronidase reaction product export Telmisartan, periplasmatic, no gene assigned.
- Telmisartan [extracellular space] <-> Telmisartan [periplasm]. Telmisartan diffusion extracellular to periplasm, no gene assigned.
- thiomethyl-conjugate-acetaminophen [cytosol] -> thiomethyl-conjugate-acetaminophen [periplasm]. beta-glucuronidase reaction product export thiomethyl-conjugate-acetaminophen, periplasmatic, no gene assigned.
- thiomethyl-conjugate-acetaminophen [extracellular space] <-> thiomethyl-conjugate-acetaminophen [periplasm]. thiomethyl-conjugate-acetaminophen diffusion extracellular to periplasm, no gene assigned.
- Trimethylamine N-oxide [extracellular space] <-> Trimethylamine N-oxide [periplasm]. Trimethylamine N-oxide diffusion extracellular to periplasm, no gene assigned.
- trimethylamine [extracellular space] <-> trimethylamine [periplasm]. trimethylamine diffusion extracellular to periplasm, no gene assigned.
- Tolcapone N-Acetyl Amino Glucuronide [extracellular space] <-> Tolcapone N-Acetyl Amino Glucuronide [periplasm]. Tolcapone N-Acetyl Amino Glucuronide diffusion extracellular to periplasm, no gene assigned.
- H+ [periplasm] + Tolcapone N-Acetyl Amino Glucuronide [periplasm] -> H+ [cytosol] + Tolcapone N-Acetyl Amino Glucuronide [cytosol]. Glucuronate transport in via proton symport Tolcapone N-Acetyl Amino Glucuronide, periplasmatic, no gene assigned.
- Tolcapone N-Acetyl Amino Metabolite [cytosol] -> Tolcapone N-Acetyl Amino Metabolite [periplasm]. beta-glucuronidase reaction product export Tolcapone N-Acetyl Amino Metabolite, periplasmatic, no gene assigned.
- Tolcapone N-Acetyl Amino Metabolite [extracellular space] <-> Tolcapone N-Acetyl Amino Metabolite [periplasm]. Tolcapone N-Acetyl Amino Metabolite diffusion extracellular to periplasm, no gene assigned.
- Tolcapone Amine Glucuronide [extracellular space] <-> Tolcapone Amine Glucuronide [periplasm]. Tolcapone Amine Glucuronide diffusion extracellular to periplasm, no gene assigned.
- H+ [periplasm] + Tolcapone Amine Glucuronide [periplasm] -> H+ [cytosol] + Tolcapone Amine Glucuronide [cytosol]. Glucuronate transport in via proton symport Tolcapone Amine Glucuronide, periplasmatic, no gene assigned.
- Tolcapone Amine Derivative [cytosol] -> Tolcapone Amine Derivative [periplasm]. beta-glucuronidase reaction product export Tolcapone Amine Derivative, periplasmatic, no gene assigned.
- Tolcapone Amine Derivative [extracellular space] <-> Tolcapone Amine Derivative [periplasm]. Tolcapone Amine Derivative diffusion extracellular to periplasm, no gene assigned.
- Tolcapone 3-Beta-D-Glucuronide [extracellular space] <-> Tolcapone 3-Beta-D-Glucuronide [periplasm]. Tolcapone 3-Beta-D-Glucuronide diffusion extracellular to periplasm, no gene assigned.
- H+ [periplasm] + Tolcapone 3-Beta-D-Glucuronide [periplasm] -> H+ [cytosol] + Tolcapone 3-Beta-D-Glucuronide [cytosol]. Glucuronate transport in via proton symport Tolcapone 3-Beta-D-Glucuronide, periplasmatic, no gene assigned.
- Tolcapone [cytosol] -> Tolcapone [periplasm]. beta-glucuronidase reaction product export Tolcapone?Ñ?è, periplasmatic, no gene assigned.
- Tolcapone [extracellular space] <-> Tolcapone [periplasm]. Tolcapone?Ñ?è diffusion extracellular to periplasm, no gene assigned.
- Tempol Hydroxylamine [cytosol] -> Tempol Hydroxylamine [periplasm]. beta-glucuronidase reaction product export Tempol Hydroxylamine, periplasmatic, no gene assigned.
- Tempol Hydroxylamine [extracellular space] <-> Tempol Hydroxylamine [periplasm]. Tempol Hydroxylamine diffusion extracellular to periplasm, no gene assigned.
- Tempol 1-O-Glucuronide And 4-O-Glucoside [extracellular space] <-> Tempol 1-O-Glucuronide And 4-O-Glucoside [periplasm]. Tempol 1-O-Glucuronide And 4-O-Glucoside diffusion extracellular to periplasm, no gene assigned.
- H+ [periplasm] + Tempol 1-O-Glucuronide And 4-O-Glucoside [periplasm] -> H+ [cytosol] + Tempol 1-O-Glucuronide And 4-O-Glucoside [cytosol]. Glucuronate transport in via proton symport Tempol 1-O-Glucuronide And 4-O-Glucoside, periplasmatic, no gene assigned.
- Tempol 4-O-Glucuronide [extracellular space] <-> Tempol 4-O-Glucuronide [periplasm]. Tempol 4-O-Glucuronide diffusion extracellular to periplasm, no gene assigned.
- H+ [periplasm] + Tempol 4-O-Glucuronide [periplasm] -> H+ [cytosol] + Tempol 4-O-Glucuronide [cytosol]. Glucuronate transport in via proton symport Tempol 4-O-Glucuronide, periplasmatic, no gene assigned.
- Tempol 4-O-Glucoside [cytosol] -> Tempol 4-O-Glucoside [periplasm]. beta-glucuronidase reaction product export Tempol 4-O-Glucoside, periplasmatic, no gene assigned.
- Tempol 4-O-Glucoside [extracellular space] <-> Tempol 4-O-Glucoside [periplasm]. Tempol 4-O-Glucoside diffusion extracellular to periplasm, no gene assigned.
- Trehalose [extracellular space] <-> Trehalose [periplasm]. Trehalose diffusion extracellular to periplasm, no gene assigned.
- Phosphoenolpyruvate [cytosol] + Trehalose [periplasm] -> Pyruvate [cytosol] + alpha,alpha-Trehalose 6-phosphate [cytosol]. trehalose transport via PEP:Pyr PTS, periplasmatic (EC 2.7.1.69), no gene assigned.
- L-tryptophan [extracellular space] <-> L-tryptophan [periplasm]. L-tryptophan diffusion extracellular to periplasm, no gene assigned.
- H+ [periplasm] + L-tryptophan [periplasm] <-> H+ [cytosol] + L-tryptophan [cytosol]. L-tryptophan reversible transport via proton symport, periplasmatic, no gene assigned.
- thiomethyl-sulphoxide-acetaminophen-glucuronide [extracellular space] <-> thiomethyl-sulphoxide-acetaminophen-glucuronide [periplasm]. thiomethyl-sulphoxide-acetaminophen-glucuronide diffusion extracellular to periplasm, no gene assigned.
- H+ [periplasm] + thiomethyl-sulphoxide-acetaminophen-glucuronide [periplasm] -> H+ [cytosol] + thiomethyl-sulphoxide-acetaminophen-glucuronide [cytosol]. Glucuronate transport in via proton symport thiomethyl-sulphoxide-acetaminophen-glucuronide, periplasmatic, no gene assigned.
- thiosulfate(2-) [extracellular space] <-> thiosulfate(2-) [periplasm]. thiosulfate(2-) diffusion extracellular to periplasm, no gene assigned.
- ATP [cytosol] + H2O [cytosol] + thiosulfate(2-) [periplasm] -> ADP [cytosol] + H+ [cytosol] + phosphate [cytosol] + thiosulfate(2-) [cytosol]. thiosulfate transport via ABC system, periplasmatic (EC 3.6.3.25), no gene assigned.
- tetradecanoate (n-C14:0) [extracellular space] <-> tetradecanoate (n-C14:0) [periplasm]. tetradecanoate (n-C14:0) diffusion extracellular to periplasm, no gene assigned.
- H+ [periplasm] + tetradecanoate (n-C14:0) [periplasm] -> H+ [cytosol] + tetradecanoate (n-C14:0) [cytosol]. Tetradecanoate transport via proton symport, periplasmatic, no gene assigned.
- L-tyrosine [extracellular space] <-> L-tyrosine [periplasm]. L-tyrosine diffusion extracellular to periplasm, no gene assigned.
- H+ [periplasm] + L-tyrosine [periplasm] <-> H+ [cytosol] + L-tyrosine [cytosol]. L-tyrosine reversible transport via proton symport, periplasmatic, no gene assigned.
- uracil [extracellular space] <-> uracil [periplasm]. uracil diffusion extracellular to periplasm, no gene assigned.
- H+ [periplasm] + uracil [periplasm] -> H+ [cytosol] + uracil [cytosol]. uracil transport in via proton symport, periplasmatic, no gene assigned.
- Uridine [extracellular space] <-> Uridine [periplasm]. Uridine diffusion extracellular to periplasm, no gene assigned.
- H+ [periplasm] + Uridine [periplasm] <-> H+ [cytosol] + Uridine [cytosol]. Uridine Transport in via Proton Symport Reversible, periplasmatic, no gene assigned.
- Sodium [periplasm] + Uridine [periplasm] -> Sodium [cytosol] + Uridine [cytosol]. Uridine Transport in via Sodium Symport, periplasmatic, no gene assigned.
- L-valine [extracellular space] <-> L-valine [periplasm]. L-valine diffusion extracellular to periplasm, no gene assigned.
- ATP [cytosol] + H2O [cytosol] + L-valine [periplasm] -> ADP [cytosol] + H+ [cytosol] + phosphate [cytosol] + L-valine [cytosol]. L-valine transport via ABC system, periplasmatic, no gene assigned.
- H+ [periplasm] + L-valine [periplasm] <-> H+ [cytosol] + L-valine [cytosol]. L-valine reversible transport via proton symport, periplasmatic, no gene assigned.
- Xanthine [extracellular space] <-> Xanthine [periplasm]. Xanthine diffusion extracellular to periplasm, no gene assigned.
- H+ [periplasm] + Xanthine [periplasm] -> H+ [cytosol] + Xanthine [cytosol]. xanthine transport in via proton symport, periplasmatic, no gene assigned.
- aldehydo-D-xylose [extracellular space] <-> aldehydo-D-xylose [periplasm]. aldehydo-D-xylose diffusion extracellular to periplasm, no gene assigned.
- ATP [cytosol] + H2O [cytosol] + aldehydo-D-xylose [periplasm] -> ADP [cytosol] + H+ [cytosol] + phosphate [cytosol] + aldehydo-D-xylose [cytosol]. D-xylose transport via ABC system, periplasmatic, no gene assigned.
- aldehydo-D-xylose [periplasm] <-> aldehydo-D-xylose [cytosol]. D-Xylose Reversible Transport, periplasmatic, no gene assigned.
- Zinc [extracellular space] <-> Zinc [periplasm]. Zinc diffusion extracellular to periplasm, no gene assigned.
- ATP [cytosol] + H2O [cytosol] + Zinc [periplasm] -> ADP [cytosol] + H+ [cytosol] + phosphate [cytosol] + Zinc [cytosol]. zinc transport via ABC system, periplasmatic (EC 3.6.3.5), no gene assigned.